Organism: Homo sapiens
Category: Metabolic

Description:
A triglyceride (TG, triacylglycerol, TAG, or triacylglyceride) is an ester derived from glycerol and three fatty acids. Triglycerides are the main constituents of body fat in humans and other animals, as well as vegetable fat. They are also present in the blood to enable the bidirectional transference of adipose fat and blood glucose from the liver, and are a major component of human skin oils. (Wikipedia) De novo biosynthesis of triglycerides is also known as the phosphatidic acid pathway, and it is mainly associated with the liver and adipose tissue. All membrane-localized enzymes are coloured dark green in the image. First, dihydroxyacetone phosphate (or glycerone phosphate) from glycolysis is used by the cytosolic enzyme glycerol-3-phosphate dehydrogenase [NAD(+)] to synthesize sn-glycerol 3-phosphate. Second, the mitochondrial outer membrane enzyme glycerol-3-phosphate acyltransferase esterifies an acyl-group to the sn-1 position of sn-glycerol 3-phosphate to form 1-acyl-sn-glycerol 3-phosphate (lysophosphatidic acid or LPA). The next three steps are localized to the endoplasmic reticulum membrane. The enzyme 1-acyl-sn-glycerol-3-phosphate acyltransferase converts LPA into phosphatidic acid (1,2-diacyl-sn-glycerol 3-phosphate) by esterifying an acyl-group to the sn-2 position of the glycerol backbone. Next, magnesium-dependent phosphatidate phosphatase catalyzes the conversion of phosphatidic acid into diacylglycerol. Last, the enzyme diacylglycerol O-acyltransferase synthesizes triacylglycerol from diacylglycerol and a fatty acyl-CoA.

Reactions and transport:
1. NADH + Dihydroxyacetone phosphate + Hydrogen Ion => NAD + Glycerol 3-phosphate; catalyst: Glycerol-3-phosphate dehydrogenase [NAD(+)], cytoplasmic (GPD1)
2. Heneicosanoyl-CoA + Glycerol 3-phosphate => Coenzyme A + LPA(21:0/0:0); catalyst: Glycerol-3-phosphate acyltransferase 1, mitochondrial (GPAM)
3. LPA(21:0/0:0) + Isotridecanoyl-CoA => Coenzyme A + PA(21:0/i-13:0); catalyst: 1-acyl-sn-glycerol-3-phosphate acyltransferase alpha (AGPAT1)
4. PA(21:0/i-13:0) + Water => Phosphate + DG(21:0/i-13:0/0:0); catalyst: Phosphatidate phosphatase LPIN1 (LPIN1)
5. Isotridecanoyl-CoA + DG(21:0/i-13:0/0:0) => Coenzyme A + TG(21:0/i-13:0/i-13:0); catalyst: Diacylglycerol O-acyltransferase 1 (DGAT1)

Linked pathways:
Glycolysis via Dihydroxyacetone phosphate

Proteins:
Glycerol-3-phosphate acyltransferase 1, mitochondrial (GPAM, Q9HCL2); Glycerol-3-phosphate dehydrogenase [NAD(+)], cytoplasmic (GPD1, P21695); 1-acyl-sn-glycerol-3-phosphate acyltransferase alpha (AGPAT1, Q99943); Diacylglycerol O-acyltransferase 1 (DGAT1, O75907); Phosphatidate phosphatase LPIN1 (LPIN1, Q14693)

Metabolites:
Coenzyme A; DG(21:0/i-13:0/0:0); Dihydroxyacetone phosphate; Glycerol 3-phosphate; Heneicosanoyl-CoA; Hydrogen Ion; Isotridecanoyl-CoA; LPA(21:0/0:0); NAD; NADH; PA(21:0/i-13:0); Phosphate; TG(21:0/i-13:0/i-13:0); Water

References:
PMID 18238778, PMID 21873652, PMID 16214399, PMID 8944226, PMID 24549054, PMID 7772607, PMID 14702039, PMID 17974005

Pathway: De Novo Triacylglycerol Biosynthesis TG(21:0/i-13:0/i-13:0) (SMP0035710, PW036612)